# Aminobenzoate degradation - Sphingomonas sp. NIBR02145
KEGG pathway spnb00627
Organism: Sphingomonas sp. NIBR02145 (Prokaryotes > Bacteria > Alphaproteobacteria > Sphingomonas)
Projected from a reference pathway through KEGG orthologs, so not all of it need apply to this organism.
Only part of this genome's gene assignments is listed here.
Class: Metabolism > Xenobiotics biodegradation and metabolism

[Reactions]
* Benzoyl phosphate => Benzoate. Benzoyl phosphate + H2O <=> Benzoate + Orthophosphate (R01421, EC 3.6.1.7). Catalysed by acylphosphatase: O3305_03120.
